Path2Models BMID000000142169: Lysine biosynthesis
Organism: Corynebacterium ulcerans 0102
15 reactions and 17 genes.
The model assigns no subsystems; reactions are grouped by the KEGG pathway of their KEGG reaction, so a group may be only a fragment of its pathway. Arrows are two-way because the pipeline did not curate directions.

- ATP + L-aspartate(1-) <=> 4-phosphonato-L-aspartic acid(2-) + ADP in the intracellular. ATP:L-aspartate 4-phosphotransferase (EC 2.7.2.4), encoded by CULC0102_0260.
- H(+) + 4-phosphonato-L-aspartic acid(2-) + NADPH <=> L-aspartate 4-semialdehyde + NADP(+) + phosphate in the intracellular. L-Aspartate-4-semialdehyde:NADP+ oxidoreductase (phosphorylating) (EC 1.2.1.11), encoded by CULC0102_0262.
- H(+) + NADH(2-) + L-aspartate 4-semialdehyde <=> L-homoserine zwitterion + NAD(+) in the intracellular. L-Homoserine:NAD+ oxidoreductase (EC 1.1.1.3), encoded by CULC0102_0992.
- H(+) + L-aspartate 4-semialdehyde + NADPH <=> L-homoserine zwitterion + NADP(+) in the intracellular. L-homoserine:NADP+ oxidoreductase (EC 1.1.1.3), encoded by CULC0102_0992.
- H(+) + NADPH + (S)-2,3-dihydrodipicolinate <=> (S)-2,3,4,5-tetrahydrodipicolinate(2-) + NADP(+) in the intracellular. 2,3,4,5-Tetrahydrodipicolinate:NADP+ oxidoreductase (EC 1.3.1.26), encoded by CULC0102_1493.
- H(+) + NADH(2-) + (S)-2,3-dihydrodipicolinate <=> (S)-2,3,4,5-tetrahydrodipicolinate(2-) + NAD(+) in the intracellular. 2,3,4,5-Tetrahydrodipicolinate:NAD+ oxidoreductase (EC 1.3.1.26), encoded by CULC0102_1493.
- H2O + (S)-2,3,4,5-tetrahydrodipicolinate(2-) + succinyl-CoA(5-) <=> CoA + L-2-succinylamino-6-oxoheptanedioate(3-) in the intracellular. Succinyl-CoA:2,3,4,5-tetrahydropyridine-2,6-dicarboxylate N-succinyltransferase (EC 2.3.1.117), encoded by CULC0102_0933 or CULC0102_0935.
- L-2-succinylamino-6-oxoheptanedioate(3-) + L-glutamate <=> N-(3-carboxylatopropionyl)-LL-2,6-diaminopimelate(2-) + 2-oxoglutarate in the intracellular. N-Succinyl-L-2,6-diaminoheptanedioate:2-oxoglutarate amino-transferase (EC 2.6.1.17), encoded by CULC0102_0741.
- succinate(2-) + (2S,6S)-2,6-diaminopimelic acid dizwitterion <=> N-(3-carboxylatopropionyl)-LL-2,6-diaminopimelate(2-) + H2O in the intracellular. N-Succinyl-LL-2,6-diaminoheptanedioate amidohydrolase (EC 3.5.1.18), encoded by CULC0102_0936.
- pyruvate + L-aspartate 4-semialdehyde <=> H(+) + H2O + (4S)-4-hydroxy-2,3,4,5-tetrahydro-(2S)-dipicolinate in the intracellular. L-aspartate-4-semialdehyde hydro-lyase [adding pyruvate and cyclizing; (2S,4S)-4-hydroxy-2,3,4,5-tetrahydrodipicolinate-forming] (EC 4.3.3.-, 4.3.3.7), encoded by CULC0102_1491 or CULC0102_1851 or CULC0102_2303.
- H(+) + UDP-N-acetylmuramoyl-L-alanyl-D-glutamyl-6-carboxy-L-lysyl-D-alanyl-D-alanine + ADP + phosphate <=> UDP-N-acetylmuramoyl-L-alanyl-D-gamma-glutamyl-meso-2,6-diaminoheptanedioate(4-) + ATP + D-alanyl-D-alanine in the intracellular. UDP-N-acetylmuramoyl-L-alanyl-D-glutamyl-meso-2,6-diaminoheptanedioate:D-alanyl-D-alanine ligase(ADP-forming) (EC 6.3.2.10, 6.3.2.15), encoded by CULC0102_1634.
- H(+) + UDP-N-acetylmuramoyl-L-alanyl-D-gamma-glutamyl-meso-2,6-diaminoheptanedioate(4-) + ADP + phosphate <=> ATP + meso-2,6-diaminopimelic acid dizwitterion + UDP-N-acetylmuramoyl-L-alanyl-D-glutamate(4-) in the intracellular. UDP-N-acetylmuramoyl-L-alanyl-D-glutamate:(L)-meso-2,6-diaminoheptanedioate gamma-ligase (ADP-forming) (EC 6.3.2.13), encoded by CULC0102_1635.
- (2S,6S)-2,6-diaminopimelic acid dizwitterion <=> meso-2,6-diaminopimelic acid dizwitterion in the intracellular. LL-2,6-Diaminoheptanedioate 2-epimerase (EC 5.1.1.7), encoded by CULC0102_1469.
- H(+) + meso-2,6-diaminopimelic acid dizwitterion <=> CO(2) + L-lysinium(1+) in the intracellular. meso-2,6-diaminoheptanedioate carboxy-lyase (L-lysine-forming) (EC 4.1.1.20), encoded by CULC0102_0773 or CULC0102_0991.
- H2O + but-1-ene-1,2,4-tricarboxylate <=> (2R)-homocitrate in the intracellular. 2-Hydroxybutane-1,2,4-tricarboxylate hydro-lyase (EC 4.2.1.114, 4.2.1.36, 4.2.1.79), encoded by CULC0102_1259.